KBase model GCF_001281115.1: Reactions with no subsystem (part 1 of 2)
Organism: Arthrobacter sp. 'calajunan'
197 reactions and 193 genes.

1. FACOAL160(ISO), EC 6.2.1.3
   ATP + CoA + fa6 => PPi + AMP + fa6coa  (cytosol)
   Genes: AFL94_RS14490 and AFL94_RS16115 and AFL94_RS14790 and AFL94_RS05670 and AFL94_RS16985 and AFL94_RS03700 and AFL94_RS15305

2. isohexadecanoyl-1-acylglycerol-3-phosphate O-acyltransferase, EC 2.3.1.51
   fa6coa + 1-isohexadecanoyl-sn-glycerol 3-phosphate => CoA + H+ + 1,2-diisohexadecanoyl-sn-glycerol 3-phosphate  (cytosol)
   Genes: AFL94_RS07270 and AFL94_RS10020 and AFL94_RS05685

3. isohexadecanoyl-phosphatidate cytidylyltransferase, EC 2.7.7.41
   CTP + 1,2-diisohexadecanoyl-sn-glycerol 3-phosphate <=> PPi + H+ + CDP-1,2-diisohexadecanoylglycerol  (cytosol)
   Genes: AFL94_RS04480

4. isohexadecanoyl-CDPdiacylglycerol:sn-glycerol-3-phosphate 3-phosphatidyltransferase, EC 2.7.8.5
   Glycerol-3-phosphate + CDP-1,2-diisohexadecanoylglycerol <=> CMP + Diisohexadecanoylphosphatidylglycerophosphate  (cytosol)
   Genes: AFL94_RS05185

5. 14-methyl-pentadecanoyl-ACP:[acyl-carrier-protein] transferase, EC 2.3.1.0
   CoA + 2 H+ + 14-methyl-pentadecanoyl-ACP <=> fa6coa + ACP  (cytosol)
   Genes: AFL94_RS07800

6. [Acyl-carrier-protein] acetyltransferase
   CoA + Myristoyl-ACP <=> Myristoyl-CoA + ACP  (cytosol)
   Genes: AFL94_RS07800

7. myristoyl-1-acylglycerol-3-phosphate O-acyltransferase, EC 2.3.1.51
   H+ + Myristoyl-CoA + 1-tetradecanoyl-sn-glycerol 3-phosphate => CoA + 1,2-ditetradecanoyl-sn-glycerol 3-phosphate  (cytosol)
   Genes: AFL94_RS07270 and AFL94_RS10020 and AFL94_RS05685

8. stearyl-ACP:[acyl-carrier-protein] transferase, EC 2.3.1.3
   CoA + H+ + Octodecanoyl-ACP <=> strcoa + ACP  (cytosol)
   Genes: AFL94_RS07800

9. stearoyl-1-acylglycerol-3-phosphate O-acyltransferase, EC 2.3.1.51
   H+ + strcoa + 1-octadecanoyl-sn-glycerol 3-phosphate => CoA + 1,2-dioctadecanoyl-sn-glycerol 3-phosphate  (cytosol)
   Genes: AFL94_RS07270 and AFL94_RS10020 and AFL94_RS05685

10. 13-methyl-tetra-decanoyl-ACP:[acyl-carrier-protein] transferase, EC 2.3.1.0
   CoA + 2 H+ + 13-methyl-tetra-decanoyl-ACP <=> fa3coa + ACP  (cytosol)
   Genes: AFL94_RS07800

11. isopentadecanoyl-1-acylglycerol-3-phosphate O-acyltransferase, EC 2.3.1.51
   fa3coa + 1-isopentadecanoyl-sn-glycerol 3-phosphate => CoA + H+ + 1,2-diisopentadecanoyl-sn-glycerol 3-phosphate  (cytosol)
   Genes: AFL94_RS07270 and AFL94_RS10020 and AFL94_RS05685

12. isopentadecanoyl-phosphatidate cytidylyltransferase, EC 2.7.7.41
   CTP + 1,2-diisopentadecanoyl-sn-glycerol 3-phosphate <=> PPi + H+ + CDP-1,2-diisopentadecanoylglycerol  (cytosol)
   Genes: AFL94_RS04480

13. isopentadecanoyl-CDPdiacylglycerol:sn-glycerol-3-phosphate 3-phosphatidyltransferase, EC 2.7.8.5
   Glycerol-3-phosphate + CDP-1,2-diisopentadecanoylglycerol <=> CMP + Diisopentadecanoylphosphatidylglycerophosphate  (cytosol)
   Genes: AFL94_RS05185

14. 2-methylbutanoyl-CoA:[acyl-carrier-protein] transferase, EC 2.3.1.0
   2-Methylbutyryl-CoA + ACP <=> CoA + H+ + 2-methylbutyryl-ACP  (cytosol)
   Genes: AFL94_RS07800

15. 4-methyl-3-oxo-hexanoyl-ACP:malonyl-[acyl-carrier-protein] C-acyltransferase (decarboxylating), EC 2.3.1.0
   Malonyl-acyl-carrierprotein- + 2-methylbutyryl-ACP => CO2 + ACP + 4-methyl-3-oxo-hexanoyl-ACP  (cytosol)
   Genes: AFL94_RS14595 and AFL94_RS07810

16. 2-methylpropionyl-CoA:[acyl-carrier-protein] transferase, EC 2.3.1.0
   Isobutyryl-CoA + ACP <=> CoA + H+ + isobutyryl-ACP  (cytosol)
   Genes: AFL94_RS07800

17. 2-methylpropionyl-ACP:malonyl-[acyl-carrier-protein] C-acyltransferase (decarboxylating), EC 2.3.1.0
   Malonyl-acyl-carrierprotein- + isobutyryl-ACP => CO2 + ACP + 4-methyl-3-oxo-pentanoyl-ACP  (cytosol)
   Genes: AFL94_RS14595 and AFL94_RS07810

18. 14-methyl-hexa-decanoyl-ACP:[acyl-carrier-protein] transferase, EC 2.3.1.0
   CoA + 2 H+ + 14-methyl-hexa-decanoyl-ACP <=> fa12coa + ACP  (cytosol)
   Genes: AFL94_RS07800

19. anteisoheptadecanoyl-1-acylglycerol-3-phosphate O-acyltransferase, EC 2.3.1.51
   fa12coa + 1-anteisoheptadecanoyl-sn-glycerol 3-phosphate => CoA + H+ + 1,2-dianteisoheptadecanoyl-sn-glycerol 3-phosphate  (cytosol)
   Genes: AFL94_RS07270 and AFL94_RS10020 and AFL94_RS05685

20. anteisoheptadecanoyl-phosphatidate cytidylyltransferase, EC 2.7.7.41
   CTP + 1,2-dianteisoheptadecanoyl-sn-glycerol 3-phosphate <=> PPi + H+ + CDP-1,2-dianteisoheptadecanoylglycerol  (cytosol)
   Genes: AFL94_RS04480

21. anteisoheptadecanoyl-CDPdiacylglycerol:sn-glycerol-3-phosphate 3-phosphatidyltransferase, EC 2.7.8.5
   Glycerol-3-phosphate + CDP-1,2-dianteisoheptadecanoylglycerol <=> CMP + Dianteisoheptadecanoylphosphatidylglycerophosphate  (cytosol)
   Genes: AFL94_RS05185

22. anteisoheptadecanoyl-Phosphatidylglycerophosphate phosphohydrolase, EC 3.1.3.27
   H2O + Dianteisoheptadecanoylphosphatidylglycerophosphate => Phosphate + H+ + Dianteisoheptadecanoylphosphatidylglycerol  (cytosol)

23. anteisoheptadecanoyl-cardiolipin synthase
   2 Dianteisoheptadecanoylphosphatidylglycerol <=> Glycerol + Anteisoheptadecanoylcardiolipin (B. subtilis)  (cytosol)
   Genes: AFL94_RS13025 and AFL94_RS07505

24. stearoyl-cardiolipin synthase
   2 Phosphatidylglycerol dioctadecanoyl <=> Glycerol + Stearoylcardiolipin (B. subtilis)  (cytosol)
   Genes: AFL94_RS13025 and AFL94_RS07505

25. isoheptadecanoyl-cardiolipin synthase
   2 Diisoheptadecanoylphosphatidylglycerol <=> Glycerol + Isoheptadecanoylcardiolipin (B. subtilis)  (cytosol)
   Genes: AFL94_RS13025 and AFL94_RS07505

26. myristoyl-cardiolipin synthase
   2 Phosphatidylglycerol ditetradecanoyl <=> Glycerol + Myristoylcardiolipin (B. subtilis)  (cytosol)
   Genes: AFL94_RS13025 and AFL94_RS07505

27. isohexadecanoyl-cardiolipin synthase
   2 Diisohexadecanoylphosphatidylglycerol <=> Glycerol + Isohexadecanoylcardiolipin (B. subtilis)  (cytosol)
   Genes: AFL94_RS13025 and AFL94_RS07505

28. isopentadecanoyl-cardiolipin synthase
   2 Diisopentadecanoylphosphatidylglycerol <=> Glycerol + Isopentadecanoylcardiolipin (B. subtilis)  (cytosol)
   Genes: AFL94_RS13025 and AFL94_RS07505

29. palmitoyl-cardiolipin synthase
   2 Phosphatidylglycerol dihexadecanoyl <=> Glycerol + Palmitoylcardiolipin (B. subtilis)  (cytosol)
   Genes: AFL94_RS13025 and AFL94_RS07505

30. isotetradecanoyl-cardiolipin synthase
   2 Diisotetradecanoylphosphatidylglycerol <=> Glycerol + Isotetradecanoylcardiolipin (B. subtilis)  (cytosol)
   Genes: AFL94_RS13025 and AFL94_RS07505

31. anteisopentadecanoyl-cardiolipin synthase
   2 Dianteisopentadecanoylphosphatidylglycerol <=> Glycerol + Anteisopentadecanoylcardiolipin (B. subtilis)  (cytosol)
   Genes: AFL94_RS13025 and AFL94_RS07505

32. GramNegativeBiomass auto biomass
   35.5403 H2O + 40.1102 ATP + 0.00309647 NAD + 0.00309647 NADP + 0.00309647 CoA + 0.00309647 FAD + 0.00309647 Pyridoxal phosphate + 0.00309647 S-Adenosyl-L-methionine + 0.219088 L-Glutamate + 0.00309647 Heme + 0.00309647 Mn2+ + 0.50987 Glycine + 0.00309647 Zn2+ + 0.427934 L-Alanine + 0.135407 GTP + 0.285438 L-Lysine + 0.200831 L-Aspartate + 0.00309647 GSH + 0.00309647 Sulfate + 0.246697 L-Arginine + 0.0841036 CTP + 0.219088 L-Glutamine + 0.179456 L-Serine + 0.00309647 TPP + 0.00309647 Cu2+ + 0.127801 L-Methionine + 0.0908319 UTP + 0.00309647 Ca2+ + 0.0472019 L-Tryptophan + 0.154519 L-Phenylalanine + 0.120677 L-Tyrosine + 0.0761465 L-Cysteine + 0.00309647 Tetrahydrofolate + 0.00309647 Cl- + 0.375389 L-Leucine + 0.0114371 dATP + 0.00309647 Putrescine + 0.0792636 L-Histidine + 0.184355 L-Proline + 0.200831 L-Asparagine + 0.00309647 Co2+ + 0.352233 L-Valine + 0.211073 L-Threonine + 0.00309647 Calomide + 0.00309647 10-Formyltetrahydrofolate + 0.00309647 K+ + 0.00309647 Riboflavin + 0.0205995 dGTP + 0.00309647 Mg + 0.00309647 Spermidine + 0.241799 L-Isoleucine + 0.00309647 5-Methyltetrahydrofolate + 0.0205995 dCTP + 0.0114371 TTP + 0.00309647 Siroheme + 0.0250106 Bactoprenyl diphosphate + 0.00309647 Fe2+ + 0.00309647 fe3 + 0.00309647 ACP + 0.00309647 2-Demethylmenaquinone 8 + 0.0250106 core oligosaccharide lipid A + 0.00309647 Menaquinone 8 + 0.010648 phosphatidylethanolamine dioctadecanoyl + 0.010648 Phosphatidylglycerol dioctadecanoyl + 0.00309647 Ubiquinone-8 + 0.0250106 Peptidoglycan polymer (n subunits) + 0.010648 Diisoheptadecanoylphosphatidylethanolamine + 0.010648 Dianteisoheptadecanoylphosphatidylethanolamine + 0.010648 Diisoheptadecanoylphosphatidylglycerol + 0.010648 Dianteisoheptadecanoylphosphatidylglycerol + 0.010648 Stearoylcardiolipin (B. subtilis) + 0.010648 Isoheptadecanoylcardiolipin (B. subtilis) + 0.010648 Anteisoheptadecanoylcardiolipin (B. subtilis) + Protein biosynthesis + DNA replication + RNA transcription => 40 ADP + 39.9969 Phosphate + 0.484591 PPi + 40 H+ + 0.00309647 Dimethylbenzimidazole + 0.00309647 Cobinamide + Biomass + 0.00309647 apo-ACP + 0.0250106 Peptidoglycan polymer (n-1 subunits)  (cytosol)

33. Peptidoglycan subunit synthesis
   Undecaprenyl-diphospho-N-acetylmuramoyl--N-acetylglucosamine-L-ala-D-glu-meso-2-6-diaminopimeloyl-D-ala-D-ala + Peptidoglycan polymer (n-1 subunits) <=> Bactoprenyl diphosphate + Peptidoglycan polymer (n subunits)  (cytosol)
   Genes: AFL94_RS12845

34. anteisoheptadecanoyl-CDPdiacylglycerol-serine O-phosphatidyltransferase, EC 2.7.8.8
   L-Serine + CDP-1,2-dianteisoheptadecanoylglycerol => CMP + 2 H+ + Dianteisoheptadecanoylphosphatidylserine  (cytosol)

35. anteisoheptadecanoyl-phosphatidylserine decarboxylase, EC 4.1.1.65
   2 H+ + Dianteisoheptadecanoylphosphatidylserine => CO2 + Dianteisoheptadecanoylphosphatidylethanolamine  (cytosol)

36. anteisoheptadecanoyl-glycerol-3-phosphate O-acyltransferase, EC 2.3.1.15
   Glycerol-3-phosphate + fa12coa => CoA + 1-anteisoheptadecanoyl-sn-glycerol 3-phosphate  (cytosol)

37. 12-methyl-tetra-decanoyl-ACP:[acyl-carrier-protein] transferase, EC 2.3.1.0
   CoA + 2 H+ + 12-methyl-tetra-decanoyl-ACP <=> fa4coa + ACP  (cytosol)
   Genes: AFL94_RS07800

38. anteisopentadecanoyl-1-acylglycerol-3-phosphate O-acyltransferase, EC 2.3.1.51
   fa4coa + 1-anteisopentadecanoyl-sn-glycerol 3-phosphate => CoA + H+ + 1,2-dianteisopentadecanoyl-sn-glycerol 3-phosphate  (cytosol)
   Genes: AFL94_RS07270 and AFL94_RS10020 and AFL94_RS05685

39. anteisopentadecanoyl-phosphatidate cytidylyltransferase, EC 2.7.7.41
   CTP + 1,2-dianteisopentadecanoyl-sn-glycerol 3-phosphate <=> PPi + H+ + CDP-1,2-dianteisopentadecanoylglycerol  (cytosol)
   Genes: AFL94_RS04480

40. anteisopentadecanoyl-CDPdiacylglycerol:sn-glycerol-3-phosphate 3-phosphatidyltransferase, EC 2.7.8.5
   Glycerol-3-phosphate + CDP-1,2-dianteisopentadecanoylglycerol <=> CMP + Dianteisopentadecanoylphosphatidylglycerophosphate  (cytosol)
   Genes: AFL94_RS05185

41. 12-methyl-tridecanoyl-ACP:[acyl-carrier-protein] transferase, EC 2.3.1.0
   CoA + 2 H+ + 12-methyl-tridecanoyl-ACP <=> fa1coa + ACP  (cytosol)
   Genes: AFL94_RS07800

42. isotetradecanoyl-1-acylglycerol-3-phosphate O-acyltransferase, EC 2.3.1.51
   fa1coa + 1-isotetradecanoyl-sn-glycerol 3-phosphate => CoA + H+ + 1,2-diisotetradecanoyl-sn-glycerol 3-phosphate  (cytosol)
   Genes: AFL94_RS07270 and AFL94_RS10020 and AFL94_RS05685

43. isotetradecanoyl-phosphatidate cytidylyltransferase, EC 2.7.7.41
   CTP + 1,2-diisotetradecanoyl-sn-glycerol 3-phosphate <=> PPi + H+ + CDP-1,2-diisotetradecanoylglycerol  (cytosol)
   Genes: AFL94_RS04480

44. isotetradecanoyl-CDPdiacylglycerol:sn-glycerol-3-phosphate 3-phosphatidyltransferase, EC 2.7.8.5
   Glycerol-3-phosphate + CDP-1,2-diisotetradecanoylglycerol <=> CMP + Diisotetradecanoylphosphatidylglycerophosphate  (cytosol)
   Genes: AFL94_RS05185

45. 15-methyl-hexa-decanoyl-ACP:[acyl-carrier-protein] transferase, EC 2.3.1.0
   CoA + 2 H+ + 15-methyl-hexa-decanoyl-ACP <=> fa11coa + ACP  (cytosol)
   Genes: AFL94_RS07800

46. isoheptadecanoyl-1-acylglycerol-3-phosphate O-acyltransferase, EC 2.3.1.51
   fa11coa + 1-isoheptadecanoyl-sn-glycerol 3-phosphate => CoA + H+ + 1,2-diisoheptadecanoyl-sn-glycerol 3-phosphate  (cytosol)
   Genes: AFL94_RS07270 and AFL94_RS10020 and AFL94_RS05685

47. isoheptadecanoyl-phosphatidate cytidylyltransferase, EC 2.7.7.41
   CTP + 1,2-diisoheptadecanoyl-sn-glycerol 3-phosphate <=> PPi + H+ + CDP-1,2-diisoheptadecanoylglycerol  (cytosol)
   Genes: AFL94_RS04480

48. isoheptadecanoyl-CDPdiacylglycerol:sn-glycerol-3-phosphate 3-phosphatidyltransferase, EC 2.7.8.5
   Glycerol-3-phosphate + CDP-1,2-diisoheptadecanoylglycerol <=> CMP + Diisoheptadecanoylphosphatidylglycerophosphate  (cytosol)
   Genes: AFL94_RS05185

49. isoheptadecanoyl-Phosphatidylglycerophosphate phosphohydrolase, EC 3.1.3.27
   H2O + Diisoheptadecanoylphosphatidylglycerophosphate => Phosphate + H+ + Diisoheptadecanoylphosphatidylglycerol  (cytosol)

50. isoheptadecanoyl-CDPdiacylglycerol-serine O-phosphatidyltransferase, EC 2.7.8.8
   L-Serine + CDP-1,2-diisoheptadecanoylglycerol => CMP + 2 H+ + Diisoheptadecanoylphosphatidylserine  (cytosol)

51. isoheptadecanoyl-phosphatidylserine decarboxylase, EC 4.1.1.65
   2 H+ + Diisoheptadecanoylphosphatidylserine => CO2 + Diisoheptadecanoylphosphatidylethanolamine  (cytosol)

52. isoheptadecanoyl-glycerol-3-phosphate O-acyltransferase, EC 2.3.1.15
   Glycerol-3-phosphate + fa11coa => CoA + 1-isoheptadecanoyl-sn-glycerol 3-phosphate  (cytosol)

53. 3-methylbutanoyl-CoA:[acyl-carrier-protein] transferase, EC 2.3.1.0
   Isovaleryl-CoA + ACP <=> CoA + H+ + isovaleryl-ACP  (cytosol)
   Genes: AFL94_RS07800

54. 3-methylbutanoyl-ACP:malonyl-[acyl-carrier-protein] C-acyltransferase (decarboxylating), EC 2.3.1.0
   Malonyl-acyl-carrierprotein- + isovaleryl-ACP => CO2 + ACP + 5-methyl-3-oxo-hexanoyl-ACP  (cytosol)
   Genes: AFL94_RS14595 and AFL94_RS07810

55. 5-methyl-3-oxo-hexanoyl-ACP:NADP+ oxidoreductase, EC 1.1.1.0
   NADPH + H+ + 5-methyl-3-oxo-hexanoyl-ACP <=> NADP + 5-methyl-3-hydroxy-hexanoyl-ACP  (cytosol)
   Genes: AFL94_RS03125 and AFL94_RS15785 and AFL94_RS05095 and AFL94_RS09215 and AFL94_RS17595 and AFL94_RS16390 and AFL94_RS01445 and AFL94_RS03775 and AFL94_RS08085 and AFL94_RS07960 and AFL94_RS17120

56. 5-methyl-3-hydroxy-hexanoyl-ACP hydro-lyase, EC 4.2.1.0
   5-methyl-3-hydroxy-hexanoyl-ACP => H2O + 5-methyl-trans-hex-2-enoyl-ACP  (cytosol)

57. 5-methyl-trans-hex-2-enoyl-ACP:NADP+ oxidoreductase (A-specific), EC 1.3.1.0
   NADPH + H+ + 5-methyl-trans-hex-2-enoyl-ACP => NADP + 5-methyl-hexanoyl-ACP  (cytosol)
   Genes: AFL94_RS07965

58. 5-methyl-hexanoyl-ACP:malonyl-[acyl-carrier-protein] C-acyltransferase (decarboxylating), EC 2.3.1.0
   Malonyl-acyl-carrierprotein- + 5-methyl-hexanoyl-ACP => CO2 + ACP + 7-methyl-3-oxo-octanoyl-ACP  (cytosol)
   Genes: AFL94_RS14595 and AFL94_RS07810

59. 7-methyl-3-oxo-octanoyl-ACP:NADP+ oxidoreductase, EC 1.1.1.0
   NADPH + H+ + 7-methyl-3-oxo-octanoyl-ACP <=> NADP + 7-methyl-3-hydroxy-octanoyl-ACP  (cytosol)
   Genes: AFL94_RS03125 and AFL94_RS15785 and AFL94_RS05095 and AFL94_RS09215 and AFL94_RS17595 and AFL94_RS16390 and AFL94_RS01445 and AFL94_RS03775 and AFL94_RS08085 and AFL94_RS07960 and AFL94_RS17120

60. 7-methyl-3-hydroxy-octanoyl-ACP hydro-lyase, EC 4.2.1.0
   7-methyl-3-hydroxy-octanoyl-ACP => H2O + 7-methyl-trans-oct-2-enoyl-ACP  (cytosol)

61. 7-methyl-trans-oct-2-enoyl-ACP:NADP+ oxidoreductase (A-specific), EC 1.3.1.0
   NADPH + H+ + 7-methyl-trans-oct-2-enoyl-ACP => NADP + 7-methyl-octanoyl-ACP  (cytosol)
   Genes: AFL94_RS07965

62. 7-methyl-octanoyl-ACP:malonyl-[acyl-carrier-protein] C-acyltransferase (decarboxylating), EC 2.3.1.0
   Malonyl-acyl-carrierprotein- + 7-methyl-octanoyl-ACP => CO2 + ACP + 9-methyl-3-oxo-decanoyl-ACP  (cytosol)
   Genes: AFL94_RS14595 and AFL94_RS07810

63. 9-methyl-3-oxo-decanoyl-ACP:NADP+ oxidoreductase, EC 1.1.1.0
   NADPH + H+ + 9-methyl-3-oxo-decanoyl-ACP <=> NADP + 9-methyl-3-hydroxy-decanoyl-ACP  (cytosol)
   Genes: AFL94_RS03125 and AFL94_RS15785 and AFL94_RS05095 and AFL94_RS09215 and AFL94_RS17595 and AFL94_RS16390 and AFL94_RS01445 and AFL94_RS03775 and AFL94_RS08085 and AFL94_RS07960 and AFL94_RS17120

64. 9-methyl-3-hydroxy-decanoyl-ACP hydro-lyase, EC 4.2.1.0
   9-methyl-3-hydroxy-decanoyl-ACP => H2O + 9-methyl-trans-dec-2-enoyl-ACP  (cytosol)

65. 9-methyl-trans-dec-2-enoyl-ACP:NADP+ oxidoreductase (A-specific), EC 1.3.1.0
   NADPH + H+ + 9-methyl-trans-dec-2-enoyl-ACP => NADP + 9-methyl-decanoyl-ACP  (cytosol)
   Genes: AFL94_RS07965

66. 9-methyl-decanoyl-ACP:malonyl-[acyl-carrier-protein] C-acyltransferase (decarboxylating), EC 2.3.1.0
   Malonyl-acyl-carrierprotein- + 9-methyl-decanoyl-ACP => CO2 + ACP + 11-methyl-3-oxo-dodecanoyl-ACP  (cytosol)
   Genes: AFL94_RS14595 and AFL94_RS07810

67. 11-methyl-3-oxo-dodecanoyl-ACP:NADP+ oxidoreductase, EC 1.1.1.0
   NADPH + H+ + 11-methyl-3-oxo-dodecanoyl-ACP <=> NADP + 11-methyl-3-hydroxy-dodecanoyl-ACP  (cytosol)
   Genes: AFL94_RS03125 and AFL94_RS15785 and AFL94_RS08085 and AFL94_RS09215 and AFL94_RS17595 and AFL94_RS16390 and AFL94_RS01445 and AFL94_RS03775 and AFL94_RS05095 and AFL94_RS07960 and AFL94_RS17120

68. 11-methyl-3-hydroxy-dodecanoyl-ACP hydro-lyase, EC 4.2.1.0
   11-methyl-3-hydroxy-dodecanoyl-ACP => H2O + 11-methyl-trans-dodec-2-enoyl-ACP  (cytosol)

69. 11-methyl-trans-dodec-2-enoyl-ACP:NADP+ oxidoreductase (A-specific), EC 1.3.1.0
   NADPH + H+ + 11-methyl-trans-dodec-2-enoyl-ACP => NADP + 11-methyl-dodecanoyl-ACP  (cytosol)
   Genes: AFL94_RS07965

70. 11-methyl-dodecanoyl-ACP:malonyl-[acyl-carrier-protein] C-acyltransferase (decarboxylating), EC 2.3.1.0
   Malonyl-acyl-carrierprotein- + 11-methyl-dodecanoyl-ACP => CO2 + ACP + 13-methyl-3-oxo-tetra-decanoyl-ACP  (cytosol)
   Genes: AFL94_RS14595 and AFL94_RS07810

71. 13-methyl-3-oxo-tetra-decanoyl-ACP:NADP+ oxidoreductase, EC 1.1.1.0
   NADPH + H+ + 13-methyl-3-oxo-tetra-decanoyl-ACP <=> NADP + 13-methyl-3-hydroxy-tetra-decanoyl-ACP  (cytosol)
   Genes: AFL94_RS03125 and AFL94_RS15785 and AFL94_RS08085 and AFL94_RS09215 and AFL94_RS17595 and AFL94_RS16390 and AFL94_RS01445 and AFL94_RS03775 and AFL94_RS05095 and AFL94_RS07960 and AFL94_RS17120

72. 13-methyl-3-hydroxy-tetra-decanoyl-ACP hydro-lyase, EC 4.2.1.0
   13-methyl-3-hydroxy-tetra-decanoyl-ACP => H2O + 13-methyl-trans-tetra-dec-2-enoyl-ACP  (cytosol)

73. 13-methyl-trans-tetra-dec-2-enoyl-ACP:NADP+ oxidoreductase (A-specific), EC 1.3.1.0
   NADPH + H+ + 13-methyl-trans-tetra-dec-2-enoyl-ACP => NADP + 13-methyl-tetra-decanoyl-ACP  (cytosol)
   Genes: AFL94_RS07965

74. 13-methyl-tetra-decanoyl-ACP:malonyl-[acyl-carrier-protein] C-acyltransferase (decarboxylating), EC 2.3.1.0
   Malonyl-acyl-carrierprotein- + 13-methyl-tetra-decanoyl-ACP => CO2 + ACP + 15-methyl-3-oxo-hexa-decanoyl-ACP  (cytosol)
   Genes: AFL94_RS14595 and AFL94_RS07810

75. 15-methyl-3-oxo-hexa-decanoyl-ACP:NADP+ oxidoreductase, EC 1.1.1.0
   NADPH + H+ + 15-methyl-3-oxo-hexa-decanoyl-ACP <=> NADP + 15-methyl-3-hydroxy-hexa-decanoyl-ACP  (cytosol)
   Genes: AFL94_RS03125 and AFL94_RS15785 and AFL94_RS05095 and AFL94_RS09215 and AFL94_RS17595 and AFL94_RS16390 and AFL94_RS01445 and AFL94_RS03775 and AFL94_RS08085 and AFL94_RS07960 and AFL94_RS17120

76. 15-methyl-3-hydroxy-hexa-decanoyl-ACP hydro-lyase, EC 4.2.1.0
   15-methyl-3-hydroxy-hexa-decanoyl-ACP => H2O + 15-methyl-trans-hexa-dec-2-enoyl-ACP  (cytosol)

77. 15-methyl-trans-hexa-dec-2-enoyl-ACP:NADP+ oxidoreductase (A-specific), EC 1.3.1.0
   NADPH + H+ + 15-methyl-trans-hexa-dec-2-enoyl-ACP => NADP + 15-methyl-hexa-decanoyl-ACP  (cytosol)
   Genes: AFL94_RS07965

78. 4-methyl-3-oxo-pentanoyl-ACP:NADP+ oxidoreductase, EC 1.1.1.0
   NADPH + H+ + 4-methyl-3-oxo-pentanoyl-ACP <=> NADP + 4-methyl-3-hydroxy-pentanoyl-ACP  (cytosol)
   Genes: AFL94_RS03125 and AFL94_RS15785 and AFL94_RS08085 and AFL94_RS09215 and AFL94_RS17595 and AFL94_RS16390 and AFL94_RS01445 and AFL94_RS03775 and AFL94_RS05095 and AFL94_RS07960 and AFL94_RS17120

79. 4-methyl-3-oxo-hexanoyl-ACP:NADP+ oxidoreductase, EC 1.1.1.0
   NADPH + H+ + 4-methyl-3-oxo-hexanoyl-ACP <=> NADP + 4-methyl-3-hydroxy-hexanoyl-ACP  (cytosol)
   Genes: AFL94_RS03125 and AFL94_RS15785 and AFL94_RS08085 and AFL94_RS09215 and AFL94_RS17595 and AFL94_RS16390 and AFL94_RS01445 and AFL94_RS03775 and AFL94_RS05095 and AFL94_RS07960 and AFL94_RS17120

80. 4-methyl-3-hydroxy-hexanoyl-ACP hydro-lyase, EC 4.2.1.0
   4-methyl-3-hydroxy-hexanoyl-ACP => H2O + 4-methyl-trans-hex-2-enoyl-ACP  (cytosol)

81. 4-methyl-trans-hex-2-enoyl-ACP:NADP+ oxidoreductase (A-specific), EC 1.3.1.0
   NADPH + H+ + 4-methyl-trans-hex-2-enoyl-ACP => NADP + 4-methyl-hexanoyl-ACP  (cytosol)
   Genes: AFL94_RS07965

82. 4-methyl-hexanoyl-ACP:malonyl-[acyl-carrier-protein] C-acyltransferase (decarboxylating), EC 2.3.1.0
   Malonyl-acyl-carrierprotein- + 4-methyl-hexanoyl-ACP => CO2 + ACP + 6-methyl-3-oxo-octanoyl-ACP  (cytosol)
   Genes: AFL94_RS14595 and AFL94_RS07810

83. 6-methyl-3-oxo-octanoyl-ACP:NADP+ oxidoreductase, EC 1.1.1.0
   NADPH + H+ + 6-methyl-3-oxo-octanoyl-ACP <=> NADP + 6-methyl-3-hydroxy-octanoyl-ACP  (cytosol)
   Genes: AFL94_RS03125 and AFL94_RS15785 and AFL94_RS08085 and AFL94_RS09215 and AFL94_RS17595 and AFL94_RS16390 and AFL94_RS01445 and AFL94_RS03775 and AFL94_RS05095 and AFL94_RS07960 and AFL94_RS17120

84. 6-methyl-3-hydroxy-octanoyl-ACP hydro-lyase, EC 4.2.1.0
   6-methyl-3-hydroxy-octanoyl-ACP => H2O + 6-methyl-trans-oct-2-enoyl-ACP  (cytosol)

85. 6-methyl-trans-oct-2-enoyl-ACP:NADP+ oxidoreductase (A-specific), EC 1.3.1.0
   NADPH + H+ + 6-methyl-trans-oct-2-enoyl-ACP => NADP + 6-methyl-octanoyl-ACP  (cytosol)
   Genes: AFL94_RS07965

86. 6-methyl-octanoyl-ACP:malonyl-[acyl-carrier-protein] C-acyltransferase (decarboxylating), EC 2.3.1.0
   Malonyl-acyl-carrierprotein- + 6-methyl-octanoyl-ACP => CO2 + ACP + 8-methyl-3-oxo-decanoyl-ACP  (cytosol)
   Genes: AFL94_RS14595 and AFL94_RS07810

87. 8-methyl-3-oxo-decanoyl-ACP:NADP+ oxidoreductase, EC 1.1.1.0
   NADPH + H+ + 8-methyl-3-oxo-decanoyl-ACP <=> NADP + 8-methyl-3-hydroxy-decanoyl-ACP  (cytosol)
   Genes: AFL94_RS03125 and AFL94_RS15785 and AFL94_RS05095 and AFL94_RS09215 and AFL94_RS17595 and AFL94_RS16390 and AFL94_RS01445 and AFL94_RS03775 and AFL94_RS08085 and AFL94_RS07960 and AFL94_RS17120

88. 8-methyl-3-hydroxy-decanoyl-ACP hydro-lyase, EC 4.2.1.0
   8-methyl-3-hydroxy-decanoyl-ACP => H2O + 8-methyl-trans-dec-2-enoyl-ACP  (cytosol)

89. 8-methyl-trans-dec-2-enoyl-ACP:NADP+ oxidoreductase (A-specific), EC 1.3.1.0
   NADPH + H+ + 8-methyl-trans-dec-2-enoyl-ACP => NADP + 8-methyl-decanoyl-ACP  (cytosol)
   Genes: AFL94_RS07965

90. 8-methyl-decanoyl-ACP:malonyl-[acyl-carrier-protein] C-acyltransferase (decarboxylating), EC 2.3.1.0
   Malonyl-acyl-carrierprotein- + 8-methyl-decanoyl-ACP => CO2 + ACP + 10-methyl-3-oxo-dodecanoyl-ACP  (cytosol)
   Genes: AFL94_RS14595 and AFL94_RS07810

91. 10-methyl-3-oxo-dodecanoyl-ACP:NADP+ oxidoreductase, EC 1.1.1.0
   NADPH + H+ + 10-methyl-3-oxo-dodecanoyl-ACP <=> NADP + 10-methyl-3-hydroxy-dodecanoyl-ACP  (cytosol)
   Genes: AFL94_RS03125 and AFL94_RS15785 and AFL94_RS08085 and AFL94_RS09215 and AFL94_RS17595 and AFL94_RS16390 and AFL94_RS01445 and AFL94_RS03775 and AFL94_RS05095 and AFL94_RS07960 and AFL94_RS17120

92. 10-methyl-3-hydroxy-dodecanoyl-ACP hydro-lyase, EC 4.2.1.0
   10-methyl-3-hydroxy-dodecanoyl-ACP => H2O + 10-methyl-trans-dodec-2-enoyl-ACP  (cytosol)

93. 10-methyl-trans-dodec-2-enoyl-ACP:NADP+ oxidoreductase (A-specific), EC 1.3.1.0
   NADPH + H+ + 10-methyl-trans-dodec-2-enoyl-ACP => NADP + 10-methyl-dodecanoyl-ACP  (cytosol)
   Genes: AFL94_RS07965

94. 10-methyl-dodecanoyl-ACP:malonyl-[acyl-carrier-protein] C-acyltransferase (decarboxylating), EC 2.3.1.0
   Malonyl-acyl-carrierprotein- + 10-methyl-dodecanoyl-ACP => CO2 + ACP + 12-methyl-3-oxo-tetra-decanoyl-ACP  (cytosol)
   Genes: AFL94_RS14595 and AFL94_RS07810

95. 12-methyl-3-oxo-tetra-decanoyl-ACP:NADP+ oxidoreductase, EC 1.1.1.0
   NADPH + H+ + 12-methyl-3-oxo-tetra-decanoyl-ACP <=> NADP + 12-methyl-3-hydroxy-tetra-decanoyl-ACP  (cytosol)
   Genes: AFL94_RS03125 and AFL94_RS15785 and AFL94_RS05095 and AFL94_RS09215 and AFL94_RS17595 and AFL94_RS16390 and AFL94_RS01445 and AFL94_RS03775 and AFL94_RS08085 and AFL94_RS07960 and AFL94_RS17120